One subsystem of AGORA2 Streptococcus pneumoniae SPN7465, a genome-scale metabolic model of Streptococcus pneumoniae SPN7465, version 2.01: 92 reactions and 3 genes.

1. 10-methyl-undecanoyl-ACPmalonyl-[acyl-carrier-protein] C-acyltransferase (decarboxylating), EC 2.3.1.41
   10-methyl-undecanoyl-ACP + proton + Malonyl-[acyl-carrier protein] -> 12-methyl-3-oxo-tridecanoyl-ACP + acyl carrier protein + Carbon dioxide  (cytosol)
   Genes: SPN7465_RS05000 and SPN7465_RS05025

2. 12-methyl-3-oxo-tridecanoyl-ACPNADP+ oxidoreductase, EC 1.1.1.100
   12-methyl-3-oxo-tridecanoyl-ACP + proton + Nicotinamide adenine dinucleotide phosphate - reduced <-> 12-methyl-3-hydroxy-tridecanoyl-ACP + Nicotinamide adenine dinucleotide phosphate  (cytosol)
   Genes: SPN7465_RS05005

3. 12-methyl-tridecanoyl-ACPmalonyl-[acyl-carrier-protein] C-acyltransferase (decarboxylating), EC 2.3.1.41
   12-methyl-tridecanoyl-ACP + proton + Malonyl-[acyl-carrier protein] -> 14-methyl-3-oxo-pentadecanoyl-ACP + acyl carrier protein + Carbon dioxide  (cytosol)
   Genes: SPN7465_RS05000 and SPN7465_RS05025

4. 14-methyl-3-oxo-pentadecanoyl-ACPNADP+ oxidoreductase, EC 1.1.1.100
   14-methyl-3-oxo-pentadecanoyl-ACP + proton + Nicotinamide adenine dinucleotide phosphate - reduced <-> 14-methyl-3-hydroxy-pentadecanoyl-ACP + Nicotinamide adenine dinucleotide phosphate  (cytosol)
   Genes: SPN7465_RS05005

5. 2-methylpropionyl-ACPmalonyl-[acyl-carrier-protein] C-acyltransferase (decarboxylating), EC 2.3.1.41
   2-methylpropionyl-ACP,isobutyryl-ACP + proton + Malonyl-[acyl-carrier protein] -> 4-methyl-3-oxo-pentanoyl-ACP + acyl carrier protein + Carbon dioxide  (cytosol)
   Genes: SPN7465_RS05000 and SPN7465_RS05025

6. 4-methyl-3-oxo-pentanoyl-ACPNADP+ oxidoreductase, EC 1.1.1.100
   4-methyl-3-oxo-pentanoyl-ACP + proton + Nicotinamide adenine dinucleotide phosphate - reduced <-> 4-methyl-3-hydroxy-pentanoyl-ACP + Nicotinamide adenine dinucleotide phosphate  (cytosol)
   Genes: SPN7465_RS05005

7. 3-methylbutanoyl-ACPmalonyl-[acyl-carrier-protein] C-acyltransferase (decarboxylating), EC 2.3.1.41
   3-methylbutanoyl-ACP,isovaleryl-ACP + proton + Malonyl-[acyl-carrier protein] -> 5-methyl-3-oxo-hexanoyl-ACP + acyl carrier protein + Carbon dioxide  (cytosol)
   Genes: SPN7465_RS05000 and SPN7465_RS05025

8. 5-methyl-3-oxo-hexanoyl-ACPNADP+ oxidoreductase, EC 1.1.1.100
   5-methyl-3-oxo-hexanoyl-ACP + proton + Nicotinamide adenine dinucleotide phosphate - reduced <-> 5-methyl-3-hydroxy-hexanoyl-ACP + Nicotinamide adenine dinucleotide phosphate  (cytosol)
   Genes: SPN7465_RS05005

9. 5-methyl-3-hydroxy-hexanoyl-ACP hydro-lyase, EC 4.2.1.59
   5-methyl-3-hydroxy-hexanoyl-ACP -> 5-methyl-trans-hex-2-enoyl-ACP + Water  (cytosol)

10. 5mthex2eACP[c][e]:nad[c]P+ oxidoreductase (A-specific), EC 1.3.1.10
   5-methyl-trans-hex-2-enoyl-ACP + proton + Nicotinamide adenine dinucleotide phosphate - reduced -> 5-methyl-hexanoyl-ACP + Nicotinamide adenine dinucleotide phosphate  (cytosol)

11. 5-methyl-hexanoyl-ACPmalonyl-[acyl-carrier-protein] C-acyltransferase (decarboxylating), EC 2.3.1.41
   5-methyl-hexanoyl-ACP + proton + Malonyl-[acyl-carrier protein] -> 7-methyl-3-oxo-octanoyl-ACP + acyl carrier protein + Carbon dioxide  (cytosol)
   Genes: SPN7465_RS05025 and SPN7465_RS05000

12. 7-methyl-3-oxo-octanoyl-ACPNADP+ oxidoreductase, EC 1.1.1.100
   7-methyl-3-oxo-octanoyl-ACP + proton + Nicotinamide adenine dinucleotide phosphate - reduced <-> 7-methyl-3-hydroxy-octanoyl-ACP + Nicotinamide adenine dinucleotide phosphate  (cytosol)
   Genes: SPN7465_RS05005

13. 7-methyl-3-hydroxy-octanoyl-ACP hydro-lyase, EC 4.2.1.59
   7-methyl-3-hydroxy-octanoyl-ACP -> 7-methyl-trans-oct-2-enoyl-ACP + Water  (cytosol)

14. 7mtoct2eACP[c][e]:nad[c]P+ oxidoreductase (A-specific), EC 1.3.1.10
   7-methyl-trans-oct-2-enoyl-ACP + proton + Nicotinamide adenine dinucleotide phosphate - reduced -> 7-methyl-octanoyl-ACP + Nicotinamide adenine dinucleotide phosphate  (cytosol)

15. 7-methyl-octanoyl-ACPmalonyl-[acyl-carrier-protein] C-acyltransferase (decarboxylating), EC 2.3.1.41
   7-methyl-octanoyl-ACP + proton + Malonyl-[acyl-carrier protein] -> 9-methyl-3-oxo-decanoyl-ACP + acyl carrier protein + Carbon dioxide  (cytosol)
   Genes: SPN7465_RS05025 and SPN7465_RS05000

16. 9-methyl-3-oxo-decanoyl-ACPNADP+ oxidoreductase, EC 1.1.1.100
   9-methyl-3-oxo-decanoyl-ACP + proton + Nicotinamide adenine dinucleotide phosphate - reduced <-> 9-methyl-3-hydroxy-decanoyl-ACP + Nicotinamide adenine dinucleotide phosphate  (cytosol)
   Genes: SPN7465_RS05005

17. 9-methyl-3-hydroxy-decanoyl-ACP hydro-lyase, EC 4.2.1.59
   9-methyl-3-hydroxy-decanoyl-ACP -> 9-methyl-trans-dec-2-enoyl-ACP + Water  (cytosol)

18. 9-methyl-trans-dec-2-enoyl-ACPNAD+ oxidoreductase (A-specific), EC 1.3.1.9
   9-methyl-trans-dec-2-enoyl-ACP + proton + Nicotinamide adenine dinucleotide - reduced -> 9-methyl-decanoyl-ACP + Nicotinamide adenine dinucleotide  (cytosol)

19. 9-methyl-decanoyl-ACPmalonyl-[acyl-carrier-protein] C-acyltransferase (decarboxylating), EC 2.3.1.41
   9-methyl-decanoyl-ACP + proton + Malonyl-[acyl-carrier protein] -> 11-methyl-3-oxo-dodecanoyl-ACP + acyl carrier protein + Carbon dioxide  (cytosol)
   Genes: SPN7465_RS05025 and SPN7465_RS05000

20. 11-methyl-3-oxo-dodecanoyl-ACPNADP+ oxidoreductase, EC 1.1.1.100
   11-methyl-3-oxo-dodecanoyl-ACP + proton + Nicotinamide adenine dinucleotide phosphate - reduced <-> 11-methyl-3-hydroxy-dodecanoyl-ACP + Nicotinamide adenine dinucleotide phosphate  (cytosol)
   Genes: SPN7465_RS05005

21. 11-methyl-3-hydroxy-dodecanoyl-ACP hydro-lyase, EC 4.2.1.59
   11-methyl-3-hydroxy-dodecanoyl-ACP -> 11-methyl-trans-dodec-2-enoyl-ACP + Water  (cytosol)

22. 11-methyl-trans-dodec-2-enoyl-ACPNAD+ oxidoreductase (A-specific), EC 1.3.1.9
   11-methyl-trans-dodec-2-enoyl-ACP + proton + Nicotinamide adenine dinucleotide - reduced -> 11-methyl-dodecanoyl-ACP + Nicotinamide adenine dinucleotide  (cytosol)

23. 11-methyl-dodecanoyl-ACPmalonyl-[acyl-carrier-protein] C-acyltransferase (decarboxylating), EC 2.3.1.41
   11-methyl-dodecanoyl-ACP + proton + Malonyl-[acyl-carrier protein] -> 13-methyl-3-oxo-tetra-decanoyl-ACP + acyl carrier protein + Carbon dioxide  (cytosol)
   Genes: SPN7465_RS05025 and SPN7465_RS05000

24. 13-methyl-3-oxo-tetra-decanoyl-ACPNADP+ oxidoreductase, EC 1.1.1.100
   13-methyl-3-oxo-tetra-decanoyl-ACP + proton + Nicotinamide adenine dinucleotide phosphate - reduced <-> 13-methyl-3-hydroxy-tetra-decanoyl-ACP + Nicotinamide adenine dinucleotide phosphate  (cytosol)
   Genes: SPN7465_RS05005

25. 13-methyl-3-hydroxy-tetra-decanoyl-ACP hydro-lyase, EC 4.2.1.59
   13-methyl-3-hydroxy-tetra-decanoyl-ACP -> 13-methyl-trans-tetra-dec-2-enoyl-ACP + Water  (cytosol)

26. 13-methyl-trans-tetra-dec-2-enoyl-ACPNAD+ oxidoreductase (A-specific), EC 1.3.1.9
   13-methyl-trans-tetra-dec-2-enoyl-ACP + proton + Nicotinamide adenine dinucleotide - reduced -> 13-methyl-tetra-decanoyl-ACP + Nicotinamide adenine dinucleotide  (cytosol)

27. 13-methyl-tetra-decanoyl-ACPmalonyl-[acyl-carrier-protein] C-acyltransferase (decarboxylating), EC 2.3.1.41
   13-methyl-tetra-decanoyl-ACP + proton + Malonyl-[acyl-carrier protein] -> 15-methyl-3-oxo-hexa-decanoyl-ACP + acyl carrier protein + Carbon dioxide  (cytosol)
   Genes: SPN7465_RS05025 and SPN7465_RS05000

28. 15-methyl-3-oxo-hexa-decanoyl-ACPNADP+ oxidoreductase, EC 1.1.1.100
   15-methyl-3-oxo-hexa-decanoyl-ACP + proton + Nicotinamide adenine dinucleotide phosphate - reduced <-> 15-methyl-3-hydroxy-hexa-decanoyl-ACP + Nicotinamide adenine dinucleotide phosphate  (cytosol)
   Genes: SPN7465_RS05005

29. 15-methyl-3-hydroxy-hexa-decanoyl-ACP hydro-lyase, EC 4.2.1.59
   15-methyl-3-hydroxy-hexa-decanoyl-ACP -> 15-methyl-trans-hexa-dec-2-enoyl-ACP + Water  (cytosol)

30. 15mtpalm2eACP[c][e]:nad[c]P+ oxidoreductase (A-specific), EC 1.3.1.10
   15-methyl-trans-hexa-dec-2-enoyl-ACP + proton + Nicotinamide adenine dinucleotide phosphate - reduced -> 15-methyl-hexa-decanoyl-ACP + Nicotinamide adenine dinucleotide phosphate  (cytosol)

31. 4-methyl-3-oxo-hexanoyl-ACPmalonyl-[acyl-carrier-protein] C-acyltransferase (decarboxylating), EC 2.3.1.41
   2-methylbutanoyl-ACP,2-methylbutyryl-ACP + proton + Malonyl-[acyl-carrier protein] -> 4-methyl-3-oxo-hexanoyl-ACP + acyl carrier protein + Carbon dioxide  (cytosol)
   Genes: SPN7465_RS05025 and SPN7465_RS05000

32. 4-methyl-3-oxo-hexanoyl-ACPNADP+ oxidoreductase, EC 1.1.1.100
   4-methyl-3-oxo-hexanoyl-ACP + proton + Nicotinamide adenine dinucleotide phosphate - reduced <-> 4-methyl-3-hydroxy-hexanoyl-ACP + Nicotinamide adenine dinucleotide phosphate  (cytosol)
   Genes: SPN7465_RS05005

33. 4-methyl-3-hydroxy-hexanoyl-ACP hydro-lyase, EC 4.2.1.59
   4-methyl-3-hydroxy-hexanoyl-ACP -> 4-methyl-trans-hex-2-enoyl-ACP + Water  (cytosol)

34. 4mthex2eACP[c][e]:nad[c]P+ oxidoreductase (A-specific), EC 1.3.1.10
   4-methyl-trans-hex-2-enoyl-ACP + proton + Nicotinamide adenine dinucleotide phosphate - reduced -> 4-methyl-hexanoyl-ACP + Nicotinamide adenine dinucleotide phosphate  (cytosol)

35. 4-methyl-hexanoyl-ACPmalonyl-[acyl-carrier-protein] C-acyltransferase (decarboxylating), EC 2.3.1.41
   4-methyl-hexanoyl-ACP + proton + Malonyl-[acyl-carrier protein] -> 6-methyl-3-oxo-octanoyl-ACP + acyl carrier protein + Carbon dioxide  (cytosol)
   Genes: SPN7465_RS05025 and SPN7465_RS05000

36. 6-methyl-3-oxo-octanoyl-ACPNADP+ oxidoreductase, EC 1.1.1.100
   6-methyl-3-oxo-octanoyl-ACP + proton + Nicotinamide adenine dinucleotide phosphate - reduced <-> 6-methyl-3-hydroxy-octanoyl-ACP + Nicotinamide adenine dinucleotide phosphate  (cytosol)
   Genes: SPN7465_RS05005

37. 6-methyl-3-hydroxy-octanoyl-ACP hydro-lyase, EC 4.2.1.59
   6-methyl-3-hydroxy-octanoyl-ACP -> 6-methyl-trans-oct-2-enoyl-ACP + Water  (cytosol)

38. 6-methyl-trans-oct-2-enoyl-ACPNAD+ oxidoreductase (A-specific), EC 1.3.1.9
   6-methyl-trans-oct-2-enoyl-ACP + proton + Nicotinamide adenine dinucleotide - reduced -> 6-methyl-octanoyl-ACP + Nicotinamide adenine dinucleotide  (cytosol)

39. 6-methyl-octanoyl-ACPmalonyl-[acyl-carrier-protein] C-acyltransferase (decarboxylating), EC 2.3.1.41
   6-methyl-octanoyl-ACP + proton + Malonyl-[acyl-carrier protein] -> 8-methyl-3-oxo-decanoyl-ACP + acyl carrier protein + Carbon dioxide  (cytosol)
   Genes: SPN7465_RS05000 and SPN7465_RS05025

40. 8-methyl-3-oxo-decanoyl-ACPNADP+ oxidoreductase, EC 1.1.1.100
   8-methyl-3-oxo-decanoyl-ACP + proton + Nicotinamide adenine dinucleotide phosphate - reduced <-> 8-methyl-3-hydroxy-decanoyl-ACP + Nicotinamide adenine dinucleotide phosphate  (cytosol)
   Genes: SPN7465_RS05005

41. 8-methyl-3-hydroxy-decanoyl-ACP hydro-lyase, EC 4.2.1.59
   8-methyl-3-hydroxy-decanoyl-ACP -> 8-methyl-trans-dec-2-enoyl-ACP + Water  (cytosol)

42. 8-methyl-trans-dec-2-enoyl-ACPNAD+ oxidoreductase (A-specific), EC 1.3.1.9
   8-methyl-trans-dec-2-enoyl-ACP + proton + Nicotinamide adenine dinucleotide - reduced -> 8-methyl-decanoyl-ACP + Nicotinamide adenine dinucleotide  (cytosol)

43. 8-methyl-decanoyl-ACPmalonyl-[acyl-carrier-protein] C-acyltransferase (decarboxylating), EC 2.3.1.41
   8-methyl-decanoyl-ACP + proton + Malonyl-[acyl-carrier protein] -> 10-methyl-3-oxo-dodecanoyl-ACP + acyl carrier protein + Carbon dioxide  (cytosol)
   Genes: SPN7465_RS05025 and SPN7465_RS05000

44. 10-methyl-3-oxo-dodecanoyl-ACPNADP+ oxidoreductase, EC 1.1.1.100
   10-methyl-3-oxo-dodecanoyl-ACP + proton + Nicotinamide adenine dinucleotide phosphate - reduced <-> 10-methyl-3-hydroxy-dodecanoyl-ACP + Nicotinamide adenine dinucleotide phosphate  (cytosol)
   Genes: SPN7465_RS05005

45. 10-methyl-3-hydroxy-dodecanoyl-ACP hydro-lyase, EC 4.2.1.59
   10-methyl-3-hydroxy-dodecanoyl-ACP -> 10-methyl-trans-dodec-2-enoyl-ACP + Water  (cytosol)

46. 10mtddec2eACP[c][e]:nad[c]P+ oxidoreductase (A-specific), EC 1.3.1.10
   10-methyl-trans-dodec-2-enoyl-ACP + proton + Nicotinamide adenine dinucleotide phosphate - reduced -> 10-methyl-dodecanoyl-ACP + Nicotinamide adenine dinucleotide phosphate  (cytosol)

47. 10-methyl-dodecanoyl-ACPmalonyl-[acyl-carrier-protein] C-acyltransferase (decarboxylating), EC 2.3.1.41
   10-methyl-dodecanoyl-ACP + proton + Malonyl-[acyl-carrier protein] -> 12-methyl-3-oxo-tetra-decanoyl-ACP + acyl carrier protein + Carbon dioxide  (cytosol)
   Genes: SPN7465_RS05000 and SPN7465_RS05025

48. 12-methyl-3-oxo-tetra-decanoyl-ACPNADP+ oxidoreductase, EC 1.1.1.100
   12-methyl-3-oxo-tetra-decanoyl-ACP + proton + Nicotinamide adenine dinucleotide phosphate - reduced <-> 12-methyl-3-hydroxy-tetra-decanoyl-ACP + Nicotinamide adenine dinucleotide phosphate  (cytosol)
   Genes: SPN7465_RS05005

49. 12-methyl-3-hydroxy-tetra-decanoyl-ACP hydro-lyase, EC 4.2.1.59
   12-methyl-3-hydroxy-tetra-decanoyl-ACP -> 12-methyl-trans-tetra-dec-2-enoyl-ACP + Water  (cytosol)

50. 12-methyl-trans-tetra-dec-2-enoyl-ACPNAD+ oxidoreductase (A-specific), EC 1.3.1.9
   12-methyl-trans-tetra-dec-2-enoyl-ACP + proton + Nicotinamide adenine dinucleotide - reduced -> 12-methyl-tetra-decanoyl-ACP + Nicotinamide adenine dinucleotide  (cytosol)

51. 12-methyl-tetra-decanoyl-ACPmalonyl-[acyl-carrier-protein] C-acyltransferase (decarboxylating), EC 2.3.1.41
   12-methyl-tetra-decanoyl-ACP + proton + Malonyl-[acyl-carrier protein] -> 14-methyl-3-oxo-hexa-decanoyl-ACP + acyl carrier protein + Carbon dioxide  (cytosol)
   Genes: SPN7465_RS05000 and SPN7465_RS05025

52. 14-methyl-3-oxo-hexa-decanoyl-ACPNADP+ oxidoreductase, EC 1.1.1.100
   14-methyl-3-oxo-hexa-decanoyl-ACP + proton + Nicotinamide adenine dinucleotide phosphate - reduced <-> 14-methyl-3-hydroxy-hexa-decanoyl-ACP + Nicotinamide adenine dinucleotide phosphate  (cytosol)
   Genes: SPN7465_RS05005

53. 14-methyl-3-hydroxy-hexa-decanoyl-ACP hydro-lyase, EC 4.2.1.59
   14-methyl-3-hydroxy-hexa-decanoyl-ACP -> 14-methyl-trans-hexa-dec-2-enoyl-ACP + Water  (cytosol)

54. 14mtpalm2eACP[c][e]:nad[c]P+ oxidoreductase (A-specific), EC 1.3.1.10
   14-methyl-trans-hexa-dec-2-enoyl-ACP + proton + Nicotinamide adenine dinucleotide phosphate - reduced -> 14-methyl-hexa-decanoyl-ACP + Nicotinamide adenine dinucleotide phosphate  (cytosol)

55. 4-methyl-pentanoyl-ACPmalonyl-[acyl-carrier-protein] C-acyltransferase (decarboxylating), EC 2.3.1.41
   4-methyl-pentanoyl-ACP + proton + Malonyl-[acyl-carrier protein] -> 6-methyl-3-oxo-heptanoyl-ACP + acyl carrier protein + Carbon dioxide  (cytosol)
   Genes: SPN7465_RS05025 and SPN7465_RS05000

56. 6-methyl-3-oxo-heptanoyl-ACPNADP+ oxidoreductase, EC 1.1.1.100
   6-methyl-3-oxo-heptanoyl-ACP + proton + Nicotinamide adenine dinucleotide phosphate - reduced <-> 6-methyl-3-hydroxy-heptanoyl-ACP + Nicotinamide adenine dinucleotide phosphate  (cytosol)
   Genes: SPN7465_RS05005

57. 6-methyl-heptanoyl-ACPmalonyl-[acyl-carrier-protein] C-acyltransferase (decarboxylating), EC 2.3.1.41
   6-methyl-heptanoyl-ACP + proton + Malonyl-[acyl-carrier protein] -> 8-methyl-3-oxo-nonanoyl-ACP + acyl carrier protein + Carbon dioxide  (cytosol)
   Genes: SPN7465_RS05025 and SPN7465_RS05000

58. 8-methyl-3-oxo-nonanoyl-ACPNADP+ oxidoreductase, EC 1.1.1.100
   8-methyl-3-oxo-nonanoyl-ACP + proton + Nicotinamide adenine dinucleotide phosphate - reduced <-> 8-methyl-3-hydroxy-nonanoyl-ACP + Nicotinamide adenine dinucleotide phosphate  (cytosol)
   Genes: SPN7465_RS05005

59. 8-methyl-nonanoyl-ACPmalonyl-[acyl-carrier-protein] C-acyltransferase (decarboxylating), EC 2.3.1.41
   8-methyl-nonanoyl-ACP + proton + Malonyl-[acyl-carrier protein] -> 10-methyl-3-oxo-undecanoyl-ACP + acyl carrier protein + Carbon dioxide  (cytosol)
   Genes: SPN7465_RS05025 and SPN7465_RS05000

60. 10-methyl-3-oxo-undecanoyl-ACPNADP+ oxidoreductase, EC 1.1.1.100
   10-methyl-3-oxo-undecanoyl-ACP + proton + Nicotinamide adenine dinucleotide phosphate - reduced <-> 10-methyl-3-hydroxy-undecanoyl-ACP + Nicotinamide adenine dinucleotide phosphate  (cytosol)
   Genes: SPN7465_RS05005

61. beta-ketoacyl-ACP synthase, EC 2.3.1.41
   Acetyl-ACP + proton + Malonyl-[acyl-carrier protein] -> acyl carrier protein + Acetoacetyl-ACP + Carbon dioxide  (cytosol)
   Genes: SPN7465_RS05000 and SPN7465_RS05025

62. 3-oxoacyl-[acyl-carrier-protein] reductase (n-C4:0), EC 1.1.1.100
   Acetoacetyl-ACP + proton + Nicotinamide adenine dinucleotide phosphate - reduced <-> (3R)-3-Hydroxyacyl-[acyl-carrier protein] + Nicotinamide adenine dinucleotide phosphate  (cytosol)
   Genes: SPN7465_RS05005

63. 3-hydroxyacyl-[acyl-carrier-protein] dehydratase (n-C4:0), EC 4.2.1.59
   (3R)-3-Hydroxyacyl-[acyl-carrier protein] -> But-2-enoyl-[acyl-carrier protein] + Water  (cytosol)

64. enoyl-[acyl-carrier-protein] reductase (NADH) (n-C4:0), EC 1.3.1.9
   But-2-enoyl-[acyl-carrier protein] + proton + Nicotinamide adenine dinucleotide - reduced -> Butyryl-ACP (n-C4:0ACP) + Nicotinamide adenine dinucleotide  (cytosol)

65. 3-oxoacyl-[acyl-carrier-protein] synthase (n-C6:0), EC 2.3.1.41
   Butyryl-ACP (n-C4:0ACP) + proton + Malonyl-[acyl-carrier protein] -> 3-Oxohexanoyl-[acyl-carrier protein] + acyl carrier protein + Carbon dioxide  (cytosol)
   Genes: SPN7465_RS05025 and SPN7465_RS05000

66. 3-oxoacyl-[acyl-carrier-protein] reductase (n-C6:0), EC 1.1.1.100
   3-Oxohexanoyl-[acyl-carrier protein] + proton + Nicotinamide adenine dinucleotide phosphate - reduced <-> (R)-3-Hydroxyhexanoyl-[acyl-carrier protein] + Nicotinamide adenine dinucleotide phosphate  (cytosol)
   Genes: SPN7465_RS05005

67. 3-hydroxyacyl-[acyl-carrier-protein] dehydratase (n-C6:0), EC 4.2.1.59
   (R)-3-Hydroxyhexanoyl-[acyl-carrier protein] -> Water + trans-Hex-2-enoyl-[acyl-carrier protein]  (cytosol)

68. enoyl-[acyl-carrier-protein] reductase (NADH) (n-C6:0), EC 1.3.1.9
   proton + Nicotinamide adenine dinucleotide - reduced + trans-Hex-2-enoyl-[acyl-carrier protein] -> Hexanoyl-ACP (n-C6:0ACP) + Nicotinamide adenine dinucleotide  (cytosol)

69. 3-oxoacyl-[acyl-carrier-protein] synthase (n-C8:0), EC 2.3.1.41
   proton + Hexanoyl-ACP (n-C6:0ACP) + Malonyl-[acyl-carrier protein] -> 3-Oxooctanoyl-[acyl-carrier protein] + acyl carrier protein + Carbon dioxide  (cytosol)
   Genes: SPN7465_RS05025 and SPN7465_RS05000

70. 3-oxoacyl-[acyl-carrier-protein] reductase (n-C8:0), EC 1.1.1.100
   3-Oxooctanoyl-[acyl-carrier protein] + proton + Nicotinamide adenine dinucleotide phosphate - reduced <-> (R)-3-Hydroxyoctanoyl-[acyl-carrier protein] + Nicotinamide adenine dinucleotide phosphate  (cytosol)
   Genes: SPN7465_RS05005

71. 3-hydroxyacyl-[acyl-carrier-protein] dehydratase (n-C8:0), EC 4.2.1.59
   (R)-3-Hydroxyoctanoyl-[acyl-carrier protein] -> Water + trans-Oct-2-enoyl-[acyl-carrier protein]  (cytosol)

72. enoyl-[acyl-carrier-protein] reductase (NADH) (n-C8:0), EC 1.3.1.9
   proton + Nicotinamide adenine dinucleotide - reduced + trans-Oct-2-enoyl-[acyl-carrier protein] -> Nicotinamide adenine dinucleotide + Octanoyl-ACP (n-C8:0ACP)  (cytosol)

73. 3-oxoacyl-[acyl-carrier-protein] synthase (n-C10:0), EC 2.3.1.41
   proton + Malonyl-[acyl-carrier protein] + Octanoyl-ACP (n-C8:0ACP) -> 3-Oxodecanoyl-[acyl-carrier protein] + acyl carrier protein + Carbon dioxide  (cytosol)
   Genes: SPN7465_RS05025 and SPN7465_RS05000

74. 3-oxoacyl-[acyl-carrier-protein] reductase (n-C10:0), EC 1.1.1.100
   3-Oxodecanoyl-[acyl-carrier protein] + proton + Nicotinamide adenine dinucleotide phosphate - reduced <-> (R)-3-Hydroxydecanoyl-[acyl-carrier protein] + Nicotinamide adenine dinucleotide phosphate  (cytosol)
   Genes: SPN7465_RS05005

75. 3-hydroxyacyl-[acyl-carrier-protein] dehydratase (n-C10:0), EC 4.2.1.59
   (R)-3-Hydroxydecanoyl-[acyl-carrier protein] -> Water + trans-Dec-2-enoyl-[acyl-carrier protein]  (cytosol)

76. enoyl-[acyl-carrier-protein] reductase (NADH) (n-C10:0), EC 1.3.1.9
   proton + Nicotinamide adenine dinucleotide - reduced + trans-Dec-2-enoyl-[acyl-carrier protein] -> Decanoyl-ACP (n-C10:0ACP) + Nicotinamide adenine dinucleotide  (cytosol)

77. 3-oxoacyl-[acyl-carrier-protein] synthase (n-C12:0), EC 2.3.1.41
   Decanoyl-ACP (n-C10:0ACP) + proton + Malonyl-[acyl-carrier protein] -> 3-Oxododecanoyl-[acyl-carrier protein] + acyl carrier protein + Carbon dioxide  (cytosol)
   Genes: SPN7465_RS05000 and SPN7465_RS05025

78. 3-oxoacyl-[acyl-carrier-protein] reductase (n-C12:0), EC 1.1.1.100
   3-Oxododecanoyl-[acyl-carrier protein] + proton + Nicotinamide adenine dinucleotide phosphate - reduced <-> (R)-3-Hydroxydodecanoyl-[acyl-carrier protein] + Nicotinamide adenine dinucleotide phosphate  (cytosol)
   Genes: SPN7465_RS05005

79. 3-hydroxyacyl-[acyl-carrier-protein] dehydratase (n-C12:0), EC 4.2.1.59
   (R)-3-Hydroxydodecanoyl-[acyl-carrier protein] -> Water + trans-Dodec-2-enoyl-[acyl-carrier protein]  (cytosol)

80. enoyl-[acyl-carrier-protein] reductase (NADH) (n-C12:0), EC 1.3.1.9
   proton + Nicotinamide adenine dinucleotide - reduced + trans-Dodec-2-enoyl-[acyl-carrier protein] -> Dodecanoyl-ACP (n-C12:0ACP) + Nicotinamide adenine dinucleotide  (cytosol)

81. 3-oxoacyl-[acyl-carrier-protein] synthase (n-C14:0), EC 2.3.1.41
   Dodecanoyl-ACP (n-C12:0ACP) + proton + Malonyl-[acyl-carrier protein] -> 3-Oxotetradecanoyl-[acyl-carrier protein] + acyl carrier protein + Carbon dioxide  (cytosol)
   Genes: SPN7465_RS05025 and SPN7465_RS05000

82. 3-oxoacyl-[acyl-carrier-protein] reductase (n-C14:0), EC 1.1.1.100
   3-Oxotetradecanoyl-[acyl-carrier protein] + proton + Nicotinamide adenine dinucleotide phosphate - reduced <-> (R)-3-Hydroxytetradecanoyl-[acyl-carrier protein] + Nicotinamide adenine dinucleotide phosphate  (cytosol)
   Genes: SPN7465_RS05005

83. 3-hydroxyacyl-[acyl-carrier-protein] dehydratase (n-C14:0), EC 4.2.1.59
   (R)-3-Hydroxytetradecanoyl-[acyl-carrier protein] -> Water + trans-Tetradec-2-enoyl-[acyl-carrier protein]  (cytosol)

84. enoyl-[acyl-carrier-protein] reductase (NADH) (n-C14:0), EC 1.3.1.9
   proton + Nicotinamide adenine dinucleotide - reduced + trans-Tetradec-2-enoyl-[acyl-carrier protein] -> Myristoyl-ACP (n-C14:0ACP) + Nicotinamide adenine dinucleotide  (cytosol)

85. 3-oxoacyl-[acyl-carrier-protein] synthase (n-C16:0), EC 2.3.1.41
   proton + Malonyl-[acyl-carrier protein] + Myristoyl-ACP (n-C14:0ACP) -> 3-Oxohexadecanoyl-[acyl-carrier protein] + acyl carrier protein + Carbon dioxide  (cytosol)
   Genes: SPN7465_RS05025 and SPN7465_RS05000

86. 3-oxoacyl-[acyl-carrier-protein] reductase (n-C16:0), EC 1.1.1.100
   3-Oxohexadecanoyl-[acyl-carrier protein] + proton + Nicotinamide adenine dinucleotide phosphate - reduced <-> R-3-hydroxypalmitoyl-[acyl-carrier protein] + Nicotinamide adenine dinucleotide phosphate  (cytosol)
   Genes: SPN7465_RS05005

87. 3-hydroxyacyl-[acyl-carrier-protein] dehydratase (n-C16:0), EC 4.2.1.59
   R-3-hydroxypalmitoyl-[acyl-carrier protein] -> Water + trans-Hexadec-2-enoyl-[acyl-carrier protein]  (cytosol)

88. enoyl-[acyl-carrier-protein] reductase (NADH) (n-C16:0), EC 1.3.1.9
   proton + Nicotinamide adenine dinucleotide - reduced + trans-Hexadec-2-enoyl-[acyl-carrier protein] -> Nicotinamide adenine dinucleotide + Palmitoyl-ACP (n-C16:0ACP)  (cytosol)

89. 3-oxoacyl-[acyl-carrier-protein] synthase (n-C18:0), EC 2.3.1.41
   proton + Malonyl-[acyl-carrier protein] + Palmitoyl-ACP (n-C16:0ACP) -> 3-Oxooctadecanoyl-[acyl-carrier protein] + acyl carrier protein + Carbon dioxide  (cytosol)
   Genes: SPN7465_RS05000 and SPN7465_RS05025

90. 3-oxoacyl-[acyl-carrier-protein] reductase (n-C18:0), EC 1.1.1.100
   3-Oxooctadecanoyl-[acyl-carrier protein] + proton + Nicotinamide adenine dinucleotide phosphate - reduced <-> (R)-3-Hydroxyoctadecanoyl-[acyl-carrier protein] + Nicotinamide adenine dinucleotide phosphate  (cytosol)
   Genes: SPN7465_RS05005

91. 3-hydroxyacyl-[acyl-carrier-protein] dehydratase (n-C18:0), EC 4.2.1.59
   (R)-3-Hydroxyoctadecanoyl-[acyl-carrier protein] -> Water + trans-octadec-2-enoyl-[acyl-carrier protein]  (cytosol)

92. enoyl-[acyl-carrier-protein] reductase (NADH) (n-C18:0), EC 1.3.1.9
   proton + Nicotinamide adenine dinucleotide - reduced + trans-octadec-2-enoyl-[acyl-carrier protein] -> Nicotinamide adenine dinucleotide + Octadecanoyl-ACP (n-C18:0ACP)  (cytosol)

Subsystem: Fatty acid synthesis